Andres (Talon-Jost/SynCom): PWY-8279 (part 2 of 2)
Organism: an organism or community that the file does not name
86 reactions and 21 genes.

39. Dodecanoyl-[acyl-carrier-protein] hydrolase (rxn06556_c0), EC 3.1.2.21
   H2O + Dodecanoyl-ACP → H+ + ACP + ddca  (cytosol)
   Genes: gnl_DSMZ_unitig_0_quiver_consensus_2094591_2092192 or gnl_DSMZ_unitig_0_quiver_consensus_6662399_6660216 or gnl_DSMZ_unitig_0_quiver_consensus_801568_799376

40. acyl-coenzyme A ligase (rxn09452_c0), EC 6.2.1.3
   ATP + CoA + ddca → PPi + H+ + AMP + Lauroyl-CoA  (cytosol)
   Genes: gnl_DSMZ_unitig_0_quiver_consensus_3200476_3202149 or gnl_DSMZ_unitig_0_quiver_consensus_4565180_4563591 or gnl_DSMZ_unitig_0_quiver_consensus_5015478_5013751 or gnl_DSMZ_unitig_0_quiver_consensus_5258049_5256388 or gnl_DSMZ_unitig_0_quiver_consensus_5260070_5258406

41. Acyl-[acyl-carrier protein]:NADP+ oxidoreductase (A-specific) (rxn05995_c0), EC 1.3.1.10, 1.3.1.104, 1.3.1.39
   H+ + NADPH + trans-2,3-Dehydroacyl-[acyl-carrier protein] → NADP + Acyl-[acyl-carrier protein]  (cytosol)

42. (3R)-3-Hydroxypalmitoyl-[acyl-carrier protein] hydro-lyase (rxn06698_c0), EC 4.2.1.59, 4.2.1.58, 4.2.1.60, 4.2.1.61
   R-3-hydroxypalmitoyl-acyl-carrierprotein- ⇌ H2O + 2-Hexadecenoyl-[acyl-carrier protein]  (cytosol)
   Genes: gnl_DSMZ_unitig_0_quiver_consensus_1337740_1338132 or gnl_DSMZ_unitig_0_quiver_consensus_1908697_1908185

43. 3-oxoacyl-[acyl-carrier-protein] synthase (n-C12:1) (rxn07997_c0), EC 2.3.1.179, 2.3.1.41
   H+ + Malonyl-acyl-carrierprotein- + cis-dec-3-enoyl-[acyl-carrier protein] → CO2 + ACP + 3-oxo-cis-dodec-5-enoyl-[acyl-carrier protein]  (cytosol)
   Genes: gnl_DSMZ_unitig_0_quiver_consensus_1908170_1906956 or gnl_DSMZ_unitig_0_quiver_consensus_1968596_1969837 or gnl_DSMZ_unitig_0_quiver_consensus_3985814_3987070 or gnl_DSMZ_unitig_0_quiver_consensus_545906_544686

44. 3-oxoacyl-[acyl-carrier-protein] reductase (n-C12:1) (rxn07987_c0), EC 1.1.1.100
   H+ + NADPH + 3-oxo-cis-dodec-5-enoyl-[acyl-carrier protein] ⇌ NADP + (R)-3-hydroxy-cis-dodec-5-enoyl-[acyl-carrier protein]  (cytosol)
   Genes: gnl_DSMZ_unitig_0_quiver_consensus_1967312_1968049

45. 3-hydroxyacyl-[acyl-carrier-protein] dehydratase (n-C12:1) (rxn07976_c0), EC 4.2.1.59, 4.2.1.58, 4.2.1.60, 4.2.1.61
   (R)-3-hydroxy-cis-dodec-5-enoyl-[acyl-carrier protein] → H2O + trans-3-cis-5-dodecenoyl-[acyl-carrier protein]  (cytosol)
   Genes: gnl_DSMZ_unitig_0_quiver_consensus_1337740_1338132 or gnl_DSMZ_unitig_0_quiver_consensus_1908697_1908185

46. 3-oxoacyl-[acyl-carrier-protein] synthase (n-C14:1) (rxn07998_c0), EC 2.3.1.179, 2.3.1.41
   H+ + Malonyl-acyl-carrierprotein- + cis-dodec-5-enoyl-[acyl-carrier protein] → CO2 + ACP + 3-oxo-cis-myristol-7-eoyl-[acyl-carrier protein]  (cytosol)
   Genes: gnl_DSMZ_unitig_0_quiver_consensus_1908170_1906956 or gnl_DSMZ_unitig_0_quiver_consensus_1968596_1969837 or gnl_DSMZ_unitig_0_quiver_consensus_3985814_3987070 or gnl_DSMZ_unitig_0_quiver_consensus_545906_544686

47. 3-oxoacyl-[acyl-carrier-protein] reductase (n-C14:1) (rxn07989_c0), EC 1.1.1.100
   H+ + NADPH + 3-oxo-cis-myristol-7-eoyl-[acyl-carrier protein] ⇌ NADP + (R)-3-hydroxy-cis-myristol-7-eoyl-[acyl-carrier protein]  (cytosol)
   Genes: gnl_DSMZ_unitig_0_quiver_consensus_1967312_1968049

48. 3-hydroxyacyl-[acyl-carrier-protein] dehydratase (n-C14:1) (rxn07977_c0), EC 4.2.1.59, 4.2.1.58, 4.2.1.60, 4.2.1.61
   (R)-3-hydroxy-cis-myristol-7-eoyl-[acyl-carrier protein] → H2O + trans-3-cis-7-myristoleoyl-[acyl-carrier protein]  (cytosol)
   Genes: gnl_DSMZ_unitig_0_quiver_consensus_1337740_1338132 or gnl_DSMZ_unitig_0_quiver_consensus_1908697_1908185

49. 3-oxoacyl-[acyl-carrier-protein] synthase (n-C16:1) (rxn08000_c0), EC 2.3.1.179, 2.3.1.41
   H+ + Malonyl-acyl-carrierprotein- + Tetradecenoyl-ACP → CO2 + ACP + 3-oxo-cis-palm-9-eoyl-[acyl-carrier protein]  (cytosol)
   Genes: gnl_DSMZ_unitig_0_quiver_consensus_1908170_1906956 or gnl_DSMZ_unitig_0_quiver_consensus_1968596_1969837 or gnl_DSMZ_unitig_0_quiver_consensus_3985814_3987070 or gnl_DSMZ_unitig_0_quiver_consensus_545906_544686

50. 3-oxoacyl-[acyl-carrier-protein] reductase (n-C16:1) (rxn07991_c0), EC 1.1.1.100
   H+ + NADPH + 3-oxo-cis-palm-9-eoyl-[acyl-carrier protein] ⇌ NADP + (R)-3-hydroxy-cis-palm-9-eoyl-[acyl-carrier protein]  (cytosol)
   Genes: gnl_DSMZ_unitig_0_quiver_consensus_1967312_1968049

51. 3-hydroxyacyl-[acyl-carrier-protein] dehydratase (n-C16:1) (rxn07978_c0), EC 4.2.1.59, 4.2.1.58, 4.2.1.60, 4.2.1.61
   (R)-3-hydroxy-cis-palm-9-eoyl-[acyl-carrier protein] → H2O + trans-3-cis-9-palmitoleoyl-[acyl-carrier protein]  (cytosol)
   Genes: gnl_DSMZ_unitig_0_quiver_consensus_1337740_1338132 or gnl_DSMZ_unitig_0_quiver_consensus_1908697_1908185

52. 3-oxoacyl-[acyl-carrier-protein] synthase (n-C18:1) (rxn08002_c0), EC 2.3.1.179, 2.3.1.41
   H+ + Malonyl-acyl-carrierprotein- + Hexadecenoyl-ACP → CO2 + ACP + 3-oxo-cis-vacc-11-enoyl-[acyl-carrier protein]  (cytosol)
   Genes: gnl_DSMZ_unitig_0_quiver_consensus_1908170_1906956 or gnl_DSMZ_unitig_0_quiver_consensus_1968596_1969837 or gnl_DSMZ_unitig_0_quiver_consensus_3985814_3987070 or gnl_DSMZ_unitig_0_quiver_consensus_545906_544686

53. 3-oxoacyl-[acyl-carrier-protein] reductase (n-C18:1) (rxn07993_c0), EC 1.1.1.100
   H+ + NADPH + 3-oxo-cis-vacc-11-enoyl-[acyl-carrier protein] ⇌ NADP + (R)-3-hydroxy-cis-vacc-11-enoyl-[acyl-carrier protein]  (cytosol)
   Genes: gnl_DSMZ_unitig_0_quiver_consensus_1967312_1968049

54. 3-hydroxyacyl-[acyl-carrier-protein] dehydratase (n-C18:1) (rxn07980_c0), EC 4.2.1.59, 4.2.1.58, 4.2.1.60, 4.2.1.61
   (R)-3-hydroxy-cis-vacc-11-enoyl-[acyl-carrier protein] → H2O + trans-3-cis-11-vacceoyl-[acyl-carrier protein]  (cytosol)
   Genes: gnl_DSMZ_unitig_0_quiver_consensus_1337740_1338132 or gnl_DSMZ_unitig_0_quiver_consensus_1908697_1908185

55. fatty-acyl-ACP hydrolase (rxn08433_c0), EC 3.1.2.14
   H2O + Decanoyl-ACP → H+ + ACP + Decanoate  (cytosol)

56. fatty-acid--CoA ligase (decanoate), peroxisomal (rxn09453_c0), EC 6.2.1.3
   ATP + CoA + Decanoate → PPi + H+ + AMP + Decanoyl-CoA  (cytosol)
   Genes: gnl_DSMZ_unitig_0_quiver_consensus_3200476_3202149 or gnl_DSMZ_unitig_0_quiver_consensus_4565180_4563591 or gnl_DSMZ_unitig_0_quiver_consensus_5015478_5013751 or gnl_DSMZ_unitig_0_quiver_consensus_5258049_5256388 or gnl_DSMZ_unitig_0_quiver_consensus_5260070_5258406

57. fatty-acyl-ACP hydrolase (rxn08434_c0), EC 3.1.2.14
   H2O + Myristoyl-ACP → H+ + ACP + Myristic acid  (cytosol)

58. acyl-coenzyme A ligase (rxn05736_c0), EC 6.2.1.3
   ATP + CoA + Myristic acid → PPi + H+ + AMP + Myristoyl-CoA  (cytosol)
   Genes: gnl_DSMZ_unitig_0_quiver_consensus_3200476_3202149 or gnl_DSMZ_unitig_0_quiver_consensus_4565180_4563591 or gnl_DSMZ_unitig_0_quiver_consensus_5015478_5013751 or gnl_DSMZ_unitig_0_quiver_consensus_5258049_5256388 or gnl_DSMZ_unitig_0_quiver_consensus_5260070_5258406

59. fatty-acid-CoA ligase (decanoate transport via vectoral Co-A coupling) (rxn08448_c0), EC 6.2.1.3
   ATP [cytosol] + CoA [cytosol] + H+ [extracellular space] + Decanoate [extracellular space] → PPi [cytosol] + 2 H+ [cytosol] + AMP [cytosol] + Decanoyl-CoA [cytosol]
   Genes: gnl_DSMZ_unitig_0_quiver_consensus_3200476_3202149 or gnl_DSMZ_unitig_0_quiver_consensus_4565180_4563591 or gnl_DSMZ_unitig_0_quiver_consensus_5015478_5013751 or gnl_DSMZ_unitig_0_quiver_consensus_5258049_5256388 or gnl_DSMZ_unitig_0_quiver_consensus_5260070_5258406

60. fatty-acid-CoA ligase (dodecanoate transport via vectoral Co-A coupling) (rxn08449_c0), EC 6.2.1.3
   ATP [cytosol] + CoA [cytosol] + H+ [extracellular space] + ddca [extracellular space] → PPi [cytosol] + 2 H+ [cytosol] + AMP [cytosol] + Lauroyl-CoA [cytosol]
   Genes: gnl_DSMZ_unitig_0_quiver_consensus_3200476_3202149 or gnl_DSMZ_unitig_0_quiver_consensus_4565180_4563591 or gnl_DSMZ_unitig_0_quiver_consensus_5015478_5013751 or gnl_DSMZ_unitig_0_quiver_consensus_5258049_5256388 or gnl_DSMZ_unitig_0_quiver_consensus_5260070_5258406

61. fatty-acid-CoA ligase (tetradecanoate transport via vectoral Co-A coupling) (rxn08450_c0), EC 6.2.1.3
   ATP [cytosol] + CoA [cytosol] + H+ [extracellular space] + Myristic acid [extracellular space] → PPi [cytosol] + 2 H+ [cytosol] + AMP [cytosol] + Myristoyl-CoA [cytosol]
   Genes: gnl_DSMZ_unitig_0_quiver_consensus_3200476_3202149 or gnl_DSMZ_unitig_0_quiver_consensus_4565180_4563591 or gnl_DSMZ_unitig_0_quiver_consensus_5015478_5013751 or gnl_DSMZ_unitig_0_quiver_consensus_5258049_5256388 or gnl_DSMZ_unitig_0_quiver_consensus_5260070_5258406

62. fatty-acid-CoA ligase (tetradecenoate transport via vectoral Co-A coupling) (rxn08451_c0), EC 6.2.1.3
   ATP [cytosol] + CoA [cytosol] + H+ [extracellular space] + tetradecenoate [extracellular space] → PPi [cytosol] + H+ [cytosol] + AMP [cytosol] + Tetradecenoyl-CoA [cytosol]
   Genes: gnl_DSMZ_unitig_0_quiver_consensus_3200476_3202149 or gnl_DSMZ_unitig_0_quiver_consensus_4565180_4563591 or gnl_DSMZ_unitig_0_quiver_consensus_5015478_5013751 or gnl_DSMZ_unitig_0_quiver_consensus_5258049_5256388 or gnl_DSMZ_unitig_0_quiver_consensus_5260070_5258406

63. fatty-acid-CoA ligase (hexadecanoate transport via vectoral Co-A coupling) (rxn08452_c0), EC 6.2.1.3
   ATP [cytosol] + CoA [cytosol] + H+ [extracellular space] + Palmitate [extracellular space] → PPi [cytosol] + 2 H+ [cytosol] + AMP [cytosol] + Palmitoyl-CoA [cytosol]
   Genes: gnl_DSMZ_unitig_0_quiver_consensus_3200476_3202149 or gnl_DSMZ_unitig_0_quiver_consensus_4565180_4563591 or gnl_DSMZ_unitig_0_quiver_consensus_5015478_5013751 or gnl_DSMZ_unitig_0_quiver_consensus_5258049_5256388 or gnl_DSMZ_unitig_0_quiver_consensus_5260070_5258406

64. fatty-acid-CoA ligase (hexadecenoate transport via vectoral Co-A coupling) (rxn08453_c0), EC 6.2.1.3
   ATP [cytosol] + CoA [cytosol] + H+ [extracellular space] + hexadecenoate [extracellular space] → PPi [cytosol] + H+ [cytosol] + AMP [cytosol] + Hexadecenoyl-CoA [cytosol]
   Genes: gnl_DSMZ_unitig_0_quiver_consensus_3200476_3202149 or gnl_DSMZ_unitig_0_quiver_consensus_4565180_4563591 or gnl_DSMZ_unitig_0_quiver_consensus_5015478_5013751 or gnl_DSMZ_unitig_0_quiver_consensus_5258049_5256388 or gnl_DSMZ_unitig_0_quiver_consensus_5260070_5258406

65. fatty-acid-CoA ligase (octadecanoate transport via vectoral Co-A coupling) (rxn08454_c0), EC 6.2.1.3
   ATP [cytosol] + CoA [cytosol] + H+ [extracellular space] + ocdca [extracellular space] → PPi [cytosol] + 2 H+ [cytosol] + AMP [cytosol] + strcoa [cytosol]
   Genes: gnl_DSMZ_unitig_0_quiver_consensus_3200476_3202149 or gnl_DSMZ_unitig_0_quiver_consensus_4565180_4563591 or gnl_DSMZ_unitig_0_quiver_consensus_5015478_5013751 or gnl_DSMZ_unitig_0_quiver_consensus_5258049_5256388 or gnl_DSMZ_unitig_0_quiver_consensus_5260070_5258406

66. fatty-acid-CoA ligase (octadecenoate transport via vectoral Co-A coupling) (rxn08455_c0), EC 6.2.1.3
   ATP [cytosol] + CoA [cytosol] + H+ [extracellular space] + octadecenoate [extracellular space] → PPi [cytosol] + H+ [cytosol] + AMP [cytosol] + Octadecenoyl-CoA [cytosol]
   Genes: gnl_DSMZ_unitig_0_quiver_consensus_3200476_3202149 or gnl_DSMZ_unitig_0_quiver_consensus_4565180_4563591 or gnl_DSMZ_unitig_0_quiver_consensus_5015478_5013751 or gnl_DSMZ_unitig_0_quiver_consensus_5258049_5256388 or gnl_DSMZ_unitig_0_quiver_consensus_5260070_5258406

67. fatty-acid-CoA ligase (hexanoate transport via vectoral Co-A coupling) (rxn08456_c0), EC 6.2.1.3
   ATP [cytosol] + CoA [cytosol] + H+ [extracellular space] + Hexanoate [extracellular space] → PPi [cytosol] + 2 H+ [cytosol] + AMP [cytosol] + Hexanoyl-CoA [cytosol]
   Genes: gnl_DSMZ_unitig_0_quiver_consensus_3200476_3202149 or gnl_DSMZ_unitig_0_quiver_consensus_4565180_4563591 or gnl_DSMZ_unitig_0_quiver_consensus_5015478_5013751 or gnl_DSMZ_unitig_0_quiver_consensus_5258049_5256388 or gnl_DSMZ_unitig_0_quiver_consensus_5260070_5258406

68. fatty-acid-CoA ligase (octanoate transport via vectoral Co-A coupling) (rxn08457_c0), EC 6.2.1.3
   ATP [cytosol] + CoA [cytosol] + H+ [extracellular space] + octanoate [extracellular space] → PPi [cytosol] + 2 H+ [cytosol] + AMP [cytosol] + Octanoyl-CoA [cytosol]
   Genes: gnl_DSMZ_unitig_0_quiver_consensus_3200476_3202149 or gnl_DSMZ_unitig_0_quiver_consensus_4565180_4563591 or gnl_DSMZ_unitig_0_quiver_consensus_5015478_5013751 or gnl_DSMZ_unitig_0_quiver_consensus_5258049_5256388 or gnl_DSMZ_unitig_0_quiver_consensus_5260070_5258406

69. fatty-acid--CoA ligase (octadecynoate) (rxn09447_c0), EC 6.2.1.3
   ATP + CoA + octadecynoate → PPi + AMP + Octadecynoyl-CoA  (cytosol)
   Genes: gnl_DSMZ_unitig_0_quiver_consensus_3200476_3202149 or gnl_DSMZ_unitig_0_quiver_consensus_4565180_4563591 or gnl_DSMZ_unitig_0_quiver_consensus_5015478_5013751 or gnl_DSMZ_unitig_0_quiver_consensus_5258049_5256388 or gnl_DSMZ_unitig_0_quiver_consensus_5260070_5258406

70. fatty-acyl-ACP hydrolase (rxn09456_c0), EC 3.1.2.14
   H2O + Octadecanoyl-ACP → H+ + ACP + ocdca  (cytosol)

71. acyl-coenzyme A ligase (rxn09449_c0), EC 6.2.1.3
   ATP + CoA + ocdca → PPi + H+ + AMP + strcoa  (cytosol)
   Genes: gnl_DSMZ_unitig_0_quiver_consensus_3200476_3202149 or gnl_DSMZ_unitig_0_quiver_consensus_4565180_4563591 or gnl_DSMZ_unitig_0_quiver_consensus_5015478_5013751 or gnl_DSMZ_unitig_0_quiver_consensus_5258049_5256388 or gnl_DSMZ_unitig_0_quiver_consensus_5260070_5258406

72. fatty-acid--CoA ligase (Iso-C16:1) (rxn10019_c0), EC 6.2.1.3
   ATP + CoA + Fatty acid (Iso-C16:1) ⇌ PPi + H+ + AMP + Iso-C16:1 CoA  (cytosol)
   Genes: gnl_DSMZ_unitig_0_quiver_consensus_3200476_3202149 or gnl_DSMZ_unitig_0_quiver_consensus_4565180_4563591 or gnl_DSMZ_unitig_0_quiver_consensus_5015478_5013751 or gnl_DSMZ_unitig_0_quiver_consensus_5258049_5256388 or gnl_DSMZ_unitig_0_quiver_consensus_5260070_5258406

73. fatty-acid--CoA ligase (anteiso-C17:1) (rxn10020_c0), EC 6.2.1.3
   ATP + CoA + Fatty acid (Anteiso-C17:1) ⇌ PPi + H+ + AMP + Anteiso-C17:1 CoA  (cytosol)
   Genes: gnl_DSMZ_unitig_0_quiver_consensus_3200476_3202149 or gnl_DSMZ_unitig_0_quiver_consensus_4565180_4563591 or gnl_DSMZ_unitig_0_quiver_consensus_5015478_5013751 or gnl_DSMZ_unitig_0_quiver_consensus_5258049_5256388 or gnl_DSMZ_unitig_0_quiver_consensus_5260070_5258406

74. fatty-acid--CoA ligase (Iso-C17:1) (rxn10021_c0), EC 6.2.1.3
   ATP + CoA + Fatty acid (Iso-C17:1) ⇌ PPi + H+ + AMP + Iso-C17:1 CoA  (cytosol)
   Genes: gnl_DSMZ_unitig_0_quiver_consensus_3200476_3202149 or gnl_DSMZ_unitig_0_quiver_consensus_4565180_4563591 or gnl_DSMZ_unitig_0_quiver_consensus_5015478_5013751 or gnl_DSMZ_unitig_0_quiver_consensus_5258049_5256388 or gnl_DSMZ_unitig_0_quiver_consensus_5260070_5258406

75. fatty-acid--CoA ligase (Iso-C14:0) (rxn10404_c0), EC 6.2.1.3
   ATP + CoA + fa1 → PPi + AMP + Iso-C14:0 CoA  (cytosol)
   Genes: gnl_DSMZ_unitig_0_quiver_consensus_3200476_3202149 or gnl_DSMZ_unitig_0_quiver_consensus_4565180_4563591 or gnl_DSMZ_unitig_0_quiver_consensus_5015478_5013751 or gnl_DSMZ_unitig_0_quiver_consensus_5258049_5256388 or gnl_DSMZ_unitig_0_quiver_consensus_5260070_5258406

76. fatty-acid--CoA ligase (anteiso-C15:0) (rxn10405_c0), EC 6.2.1.3
   ATP + CoA + fa4 → PPi + AMP + Anteiso-C15:0 CoA  (cytosol)
   Genes: gnl_DSMZ_unitig_0_quiver_consensus_3200476_3202149 or gnl_DSMZ_unitig_0_quiver_consensus_4565180_4563591 or gnl_DSMZ_unitig_0_quiver_consensus_5015478_5013751 or gnl_DSMZ_unitig_0_quiver_consensus_5258049_5256388 or gnl_DSMZ_unitig_0_quiver_consensus_5260070_5258406

77. fatty-acid--CoA ligase (Iso-C15:0) (rxn10406_c0), EC 6.2.1.3
   ATP + CoA + fa3 → PPi + AMP + Iso-C15:0 CoA  (cytosol)
   Genes: gnl_DSMZ_unitig_0_quiver_consensus_3200476_3202149 or gnl_DSMZ_unitig_0_quiver_consensus_4565180_4563591 or gnl_DSMZ_unitig_0_quiver_consensus_5015478_5013751 or gnl_DSMZ_unitig_0_quiver_consensus_5258049_5256388 or gnl_DSMZ_unitig_0_quiver_consensus_5260070_5258406

78. fatty-acid--CoA ligase (Iso-C16:0) (rxn10407_c0), EC 6.2.1.3
   ATP + CoA + fa6 → PPi + AMP + Iso-C16:0 CoA  (cytosol)
   Genes: gnl_DSMZ_unitig_0_quiver_consensus_3200476_3202149 or gnl_DSMZ_unitig_0_quiver_consensus_4565180_4563591 or gnl_DSMZ_unitig_0_quiver_consensus_5015478_5013751 or gnl_DSMZ_unitig_0_quiver_consensus_5258049_5256388 or gnl_DSMZ_unitig_0_quiver_consensus_5260070_5258406

79. fatty-acid--CoA ligase (Iso-C17:0) (rxn10409_c0), EC 6.2.1.3
   ATP + CoA + fa11 → PPi + AMP + Iso-C17:0 CoA  (cytosol)
   Genes: gnl_DSMZ_unitig_0_quiver_consensus_3200476_3202149 or gnl_DSMZ_unitig_0_quiver_consensus_4565180_4563591 or gnl_DSMZ_unitig_0_quiver_consensus_5015478_5013751 or gnl_DSMZ_unitig_0_quiver_consensus_5258049_5256388 or gnl_DSMZ_unitig_0_quiver_consensus_5260070_5258406

80. acyl coa transferase (c18:1(c9)) (rxn12282_c0), EC 6.2.1.3
   ATP + CoA + Oleate → PPi + H+ + AMP + cis-octadec-9-enoyl-coa  (cytosol)
   Genes: gnl_DSMZ_unitig_0_quiver_consensus_3200476_3202149 or gnl_DSMZ_unitig_0_quiver_consensus_4565180_4563591 or gnl_DSMZ_unitig_0_quiver_consensus_5015478_5013751 or gnl_DSMZ_unitig_0_quiver_consensus_5258049_5256388 or gnl_DSMZ_unitig_0_quiver_consensus_5260070_5258406

81. b-ketoacyl synthetase (Iso-C14:0) (rxn13667_c0), EC 2.3.1.179, 2.3.1.41
   12 H+ + 8 NADPH + 4 Malonyl-acyl-carrierprotein- + Iso-C6:0 ACP → 4 H2O + 4 CO2 + 8 NADP + 4 ACP + Iso-C14:0 ACP  (cytosol)
   Genes: gnl_DSMZ_unitig_0_quiver_consensus_1908170_1906956 or gnl_DSMZ_unitig_0_quiver_consensus_1968596_1969837 or gnl_DSMZ_unitig_0_quiver_consensus_3985814_3987070 or gnl_DSMZ_unitig_0_quiver_consensus_545906_544686

82. b-ketoacyl synthetase (Iso-C15:0) (rxn13668_c0), EC 2.3.1.179, 2.3.1.41
   12 H+ + 8 NADPH + 4 Malonyl-acyl-carrierprotein- + Iso-C7:0 ACP → 4 H2O + 4 CO2 + 8 NADP + 4 ACP + iso-C15:0 ACP  (cytosol)
   Genes: gnl_DSMZ_unitig_0_quiver_consensus_1908170_1906956 or gnl_DSMZ_unitig_0_quiver_consensus_1968596_1969837 or gnl_DSMZ_unitig_0_quiver_consensus_3985814_3987070 or gnl_DSMZ_unitig_0_quiver_consensus_545906_544686

83. b-ketoacyl synthetase (C15:0) (rxn13669_c0), EC 2.3.1.179, 2.3.1.41
   15 H+ + 10 NADPH + 5 Malonyl-acyl-carrierprotein- + Fatty Acid (n-C5:0 ACP) → 5 H2O + 5 CO2 + 10 NADP + 5 ACP + pentadecanoyl-ACP (n-C15:0ACP)  (cytosol)
   Genes: gnl_DSMZ_unitig_0_quiver_consensus_1908170_1906956 or gnl_DSMZ_unitig_0_quiver_consensus_1968596_1969837 or gnl_DSMZ_unitig_0_quiver_consensus_3985814_3987070 or gnl_DSMZ_unitig_0_quiver_consensus_545906_544686

84. b-ketoacyl synthetase (Iso-C16:0) (rxn13671_c0), EC 2.3.1.179, 2.3.1.41
   15 H+ + 10 NADPH + 5 Malonyl-acyl-carrierprotein- + Iso-C6:0 ACP → 5 H2O + 5 CO2 + 10 NADP + 5 ACP + Iso-C16:0 ACP  (cytosol)
   Genes: gnl_DSMZ_unitig_0_quiver_consensus_1908170_1906956 or gnl_DSMZ_unitig_0_quiver_consensus_1968596_1969837 or gnl_DSMZ_unitig_0_quiver_consensus_3985814_3987070 or gnl_DSMZ_unitig_0_quiver_consensus_545906_544686

85. b-ketoacyl synthetase (C17:0) (rxn13673_c0), EC 2.3.1.179, 2.3.1.41
   18 H+ + 12 NADPH + 6 Malonyl-acyl-carrierprotein- + Fatty Acid (n-C5:0 ACP) → 6 H2O + 6 CO2 + 12 NADP + 6 ACP + heptadecanoyl-ACP (n-C17:0ACP)  (cytosol)
   Genes: gnl_DSMZ_unitig_0_quiver_consensus_1908170_1906956 or gnl_DSMZ_unitig_0_quiver_consensus_1968596_1969837 or gnl_DSMZ_unitig_0_quiver_consensus_3985814_3987070 or gnl_DSMZ_unitig_0_quiver_consensus_545906_544686

86. RXN-9548 (rxn34724_c0), EC 3.1.2.14
   H2O + Stearoyl-[acyl-carrier protein] → H+ + ACP + ocdca  (cytosol)